biotin biosynthesis from 8-amino-7-oxononanoate I in an organism or community that the file does not name
Subsystem of Mada85 (Talon-Jost/SynCom), a genome-scale metabolic model of an organism or community that the file does not name. It holds 3 reactions and 2 genes.

1. S-Adenosyl-L-methionine:8-amino-7-oxononanoate aminotransferase (rxn02312_c0), EC 2.6.1.62
   S-Adenosyl-L-methionine + 8-Amino-7-oxononanoate ⇌ 7-8-Diaminononanoate + S-Adenosyl-4-methylthio-2-oxobutanoate  (cytosol)
   Genes: gnl_DSMZ_unitig_0_quiver_consensus_1028484_1027147

2. 7,8-Diaminononanoate:carbon-dioxide cyclo-ligase (rxn02277_c0), EC 6.3.3.3
   CO2 + ATP + 7-8-Diaminononanoate → Phosphate + 3 H+ + ADP + Dethiobiotin  (cytosol)

3. Dethiobiotin:sulfur sulfurtransferase (rxn05927_c0), EC 2.8.1.6
   2 S-Adenosyl-L-methionine + Dethiobiotin + 2 Reducedferredoxin + S → 2 L-Methionine + BIOT + 2 Oxidizedferredoxin + 2 5'-Deoxyadenosine  (cytosol)
   Genes: gnl_DSMZ_unitig_0_quiver_consensus_2777622_2776567